# Cardiolipin Biosynthesis CL(18:2(9Z,12Z)/14:0/22:5(4Z,7Z,10Z,13Z,16Z)/18:2(9Z,12Z)) (SMP0656591)

Organism: Rattus norvegicus
Category: Metabolite Pathway / Metabolic
Propagated by homology from SMP0216

## Summary
Cardiolipin (CL) is an important component of the inner mitochondrial membrane where it constitutes about 20% of the total lipid composition. It is essential for the optimal function of numerous enzymes that are involved in mitochondrial energy metabolism (Wikipedia). Cardiolipin biosynthesis occurs mainly in the mitochondria, but there also exists an alternative synthesis route for CDP-diacylglycerol that takes place in the endoplasmic reticulum. This second route may supplement this pathway. All membrane-localized enzymes are coloured dark green in the image. First, dihydroxyacetone phosphate (or glycerone phosphate) from glycolysis is used by the cytosolic enzyme glycerol-3-phosphate dehydrogenase [NAD(+)] to synthesize sn-glycerol 3-phosphate. Second, the mitochondrial outer membrane enzyme glycerol-3-phosphate acyltransferase esterifies an acyl-group to the sn-1 position of sn-glycerol 3-phosphate to form 1-acyl-sn-glycerol 3-phosphate (lysophosphatidic acid or LPA). Third, the enzyme 1-acyl-sn-glycerol-3-phosphate acyltransferase converts LPA into phosphatidic acid (PA or 1,2-diacyl-sn-glycerol 3-phosphate) by esterifying an acyl-group to the sn-2 position of the glycerol backbone. PA is then transferred to the inner mitochondrial membrane to continue cardiolipin synthesis. Fourth, magnesium-dependent phosphatidate cytidylyltransferase catalyzes the conversion of PA into CDP-diacylglycerol. Fifth, CDP-diacylglycerol--glycerol-3-phosphate 3-phosphatidyltransferase synthesizes phosphatidylglycerophosphate (PGP). Sixth, phosphatidylglycerophosphatase and protein-tyrosine phosphatase dephosphorylates PGP to form phosphatidylglycerol (PG). Last, cardiolipin synthase catalyzes the synthesis of cardiolipin by transferring a phosphatidyl group from a second CDP-diacylglycerol to PG. It requires a divalent metal cation cofactor.

## References
PMID 15057822, PMID 22673903, PMID 15489334, PMID 15632090